One subsystem of Generated by homology with MetaCyc database (JunGeng/Microbiota-D3), a genome-scale metabolic model of Roseburia inulinivorans DSM 16841: 3 reactions and 5 genes.

1. arginosuccinate synthetase;argininosuccinate synthase, EC 6.3.4.5
   ATP + L-aspartate + L-citrulline => AMP + L-arginino-succinate + diphosphate + H+  (system)
   Genes: LK408_RS00220 [WP_007890415.1]

2. argininosuccinate lyase;argininosuccinase, EC 4.3.2.1
   L-arginino-succinate <=> L-arginine + fumarate  (system)
   Genes: WP_007887306.1

3. carbamoyl phosphate synthase;carbamoyl-phosphate synthetase;carbamoyl phosphate synthetase;glutamine-dependent carbamoyl-phosphate synthase;carbamoyl-phosphate synthase (glutamine-hydrolysing), EC 6.3.5.5
   2 ATP + L-glutamine + hydrogencarbonate + H2O => 2 ADP + carbamoyl phosphate + L-glutamate + 2 H+ + phosphate  (system)
   Genes: carB [WP_007884946.1] or LK408_RS10410 [WP_044927419.1] or pyrB [WP_044928435.1]

Genes: LK408_RS00220, WP_007887306.1, carB, LK408_RS10410, pyrB

Subsystem: L-arginine biosynthesis I (via L-ornithine)